BIOMASS in an organism or community that the file does not name
Subsystem of reduced_model_S13 (LewisLabUCSD/iCHO3K), a genome-scale metabolic model of an organism or community that the file does not name. It holds 5 reactions and 93 genes.

- 1.372 atp c10h12n5o13p3 + 0.2935 datp c10h12n5o12p3 + 0.2065 dctp c9h12n3o13p3 + 0.2065 dgtp c10h12n5o13p3 + 0.2935 dttp c10h13n2o14p3 + 1.372 h2o → DNA + 1.372 H+ + 1.372 adp c10h12n5o10p2 + 1.372 phosphate + diphosphate in the nucleus. Dna-Directed DNA Polymerase, encoded by Rev3l and Pola2 and Polq and Pold1 and Polb and Pold3 and Pole2 and Poli and Pola1 and Pold2 and Rfc5 and Tent4a and LOC103163165 and Polk and Polm and Poln and Polg and Pole3 and Poll and Polh and Pold4 and Pole and Polg2 and Mybbp1a.
- 29.8303 atp c10h12n5o13p3 [cytosol] + 29.8303 h2o [cytosol] + 0.0954 DNA [nucleus] + 0.025686 glycogen, structure 2 (glycogenin-1,6-{7[1,4-glc], 4[1,4-glc]}) [cytosol] + 4.8676 Biomass Protein [cytosol] + rna (biomass) [cytosol] + 0.195325 Biomass Lipids [cytosol] → 29.8303 H+ [cytosol] + 29.8303 phosphate [cytosol] + 29.8303 adp c10h12n5o10p2 [cytosol]. biomass function of CHO non-producing cell line, no gene assigned.
- 0.0146 1-alkyl 2-acylglycerol 3-phosphocholine [cytosol] + 0.167875 chsterol c [cytosol] + 0.010113 cardiolipin [cytosol] + 0.00685 Diacylglycerol [cytosol] + 0.0011 lysophosphatidylethanolamine [cytosol] + 0.0234 phosphatidate(2-) [cytosol] + 0.01535 1-phosphatidyl-1d-myo-inositol(1-) [cytosol] + 0.321388 phosphatidylcholine [cytosol] + 0.151313 phosphatidylethanolamine [cytosol] + 0.0186 phosphatidylglycerol(1-) [extracellular space] + 0.041225 phosphatidylserine [cytosol] + 0.214088 sphingomyelin betaine [cytosol] + 0.0141 triglyceride [cytosol] → Biomass Lipids [cytosol]. Lipid synthesis, no gene assigned.
- 0.0625 l-argininium(1+) + 0.0511 l-aspartate(1-) + 1.306 atp c10h12n5o13p3 + 0.0511 l-asparagine + 2.306 h2o + 0.0645 l-glutamine + 0.0645 l-glutamate(1-) + 0.0771 l-alanine + 0.0543625 l-proline + 0.01845 l-methionine + 0.0182375 l-histidine + 0.0656 l-serine + 0.088025 glycine + 0.050425 l-threonine + 0.0202 l-cysteine + 0.038 l-isoleucine + 0.083 l-leucine + 0.0716 l-lysinium(1+) + 0.0337 l-phenylalanine + 0.0083 l-tryptophan + 0.0275125 l-tyrosine + 0.0518 l-valine + 2 gtp c10h12n5o14p3 → amp c10h12n5o7p + 3.306 H+ + diphosphate + 2.306 phosphate + 0.306 adp c10h12n5o10p2 + Biomass Protein + 2 gdp c10h12n5o11p2 in the cytosol. Protein synthesis, encoded by (Eif4g1 or Eif4g2 or Eif4g3) and Eif4e and Eif4ebp1 and Eif4ebp2 and Eif4ebp3 and Eif4e2 and Eif4e3 and Eif4e1b and (Eif4a1 or Eif4a3 or Eif4a2) and Eif3f and Eif4h and Eif4b and Eif3a and Eif3b and Eif3e and Eif3i and Eif3h and Eif3g and Eif3m and Eif3k and Eif3l and (Eef1a1 or Eef1a2) and Eef1b2 and Eef1d and Eef1e1 and Eef1g and Eef2.
- 0.104535 atp c10h12n5o13p3 + 0.102935 gtp c10h12n5o14p3 + 0.097355 ctp c9h12n3o14p3 + 0.085376 Uridine 5'-triphosphate → 0.3902 diphosphate + rna (biomass) in the cytosol. RNA synthesis, encoded by LOC100766101 and Polr3b and Polr2b and Polr3e and Polr1a and Papola and Polr2e and Polrmt and Polr2f and Polr2c and LOC100759832 and Polr3g and Papolg and Polr1b and Polr3gl and Polr3f and Polr1e and Polr2d and Polr2k and Polr3a and Polr2h and Tent2 and Polr2g and Polr3d and Polr1c and Polr2l and Polr3c and Polr1d and Papolb and Ripor1 and Polr1h and Tut7 and Tut4 and Tut1 and Polr2a and Pnpt1 and LOC100759490.